Reactions with no subsystem in Salmonella enterica subsp enterica serovar Newport str CVM 19449
Subsystem of AGORA2 Salmonella enterica subsp enterica serovar Newport str CVM 19449, a genome-scale metabolic model of Salmonella enterica subsp enterica serovar Newport str CVM 19449, version 2.01. It holds 34 reactions and 23 genes.

1. ATP synthase (four protons for one ATP), periplasmatic
   ADP [cytosol] + 4 proton [periplasm] + hydrogenphosphate [cytosol] -> ATP [cytosol] + Water [cytosol] + 3 proton [cytosol]

2. cytochrome oxidase bd (ubiquinol-8: 2 protons), periplasmatic
   2 proton [cytosol] + 0.5 O2 [cytosol] + Ubiquinol-8 [cytosol] -> Water [cytosol] + 2 proton [periplasm] + Ubiquinone-8 [cytosol]

3. formate dehydrogenase (quinone-8: 2 protons), periplasmatic
   Formate [cytosol] + 3 proton [cytosol] + Ubiquinone-8 [cytosol] -> Carbon dioxide [cytosol] + 2 proton [periplasm] + Ubiquinol-8 [cytosol]

4. Fe2 NAD oxidoreductase
   2 Fe2+ + proton + Nicotinamide adenine dinucleotide <-> 2 Fe3+ + Nicotinamide adenine dinucleotide - reduced  (cytosol)
   Genes: SEEN449_RS25555

5. bio1
   0.0079397 10-Formyltetrahydrofolate + 0.0079397 2-Demethylmenaquinone 8 + 0.0079397 5-Methyltetrahydrofolate + 0.0079397 acyl carrier protein + 0.0018061 Peptidoglycan polymer (n subunits) + 0.0079397 Adenosylcobalamin + 0.26756 L-alanine + 0.0079397 S-Adenosyl-L-methionine + 0.1934 L-arginine + 0.14833 L-asparagine + 0.14833 L-aspartate + 41.2914 ATP + 0.0079397 calcium(2+) + 0.0079397 Chloride + 0.0085871 cardiolipin (tetraoctadecanoyl, n-C18:0) + 0.0085871 cardiolipin (14-methyl-hexadecanoyl, anteiso-C17) + 0.0085871 cardiolipin (15-methyl-hexadecanoyl, iso-C17) + 0.0079397 Coenzyme A + 0.0079397 Co2+ + 0.025039 core oligosaccharide lipid A + 0.026124 CTP + 0.0079397 Cu2+ + 0.056954 L-cysteine + 0.012872 dATP + 0.014001 dCTP + 0.014001 dGTP + DNA replication + 0.02504 dTDP-L-rhamnose + 0.012872 dTTP + 0.0079397 Flavin adenine dinucleotide oxidized + 0.0079397 Fe2+ + 0.0079397 Fe3+ + 0.261 L-glutamine + 0.261 L-glutamate + 0.40933 Glycine + 0.0079397 Reduced glutathione + 0.042403 GTP + 41.257 proton + 0.081948 L-histidine + 0.27043 L-isoleucine + 0.0079397 potassium + 0.02504 KDO(2)-lipid IV(A) with laurate + 0.34746 L-leucine + 0.3237 L-lysine + 0.1135 L-methionine + 0.0079397 magnesium + 0.0079397 Mn2+ + 0.0079397 Menaquinone 8 + 0.0079397 Nicotinamide adenine dinucleotide + 0.0079397 Nicotinamide adenine dinucleotide phosphate + 0.0085871 phosphatidylethanolamine (dioctadecanoyl, n-C18:0) + 0.0085871 Phosphatidylethanolamine (14-methyl-hexadecanoyl, anteiso-C17) + 0.0085871 Phosphatidylethanolamine (15-methyl-hexadecanoyl, iso-C17) + 0.0085871 Phosphatidylglycerol (dioctadecanoyl, n-C18:0) + 0.0085871 Phosphatidylglycerol (14-methyl-hexadecanoyl, anteiso-C17) + 0.0085871 Phosphatidylglycerol (15-methyl-hexadecanoyl, iso-C17) + 0.17619 L-phenylalanine + 0.0079397 Protoheme + 0.16103 L-proline + Protein biosynthesis + 0.0079397 Putrescine + 0.0079397 Pyridoxal 5-phosphate + 0.0079397 Ubiquinone-8 + 0.0079397 Riboflavin + RNA transcription + 0.21675 L-serine + 0.0079397 Siroheme + 0.0079397 sulfate + 0.0079397 Spermidine + 0.0079397 5,6,7,8-Tetrahydrofolate + 0.0079397 Thiamine diphosphate + 0.18684 L-threonine + 0.054496 L-tryptophan + 0.11104 L-tyrosine + 0.0018061 Undecaprenyl diphosphate + 0.028225 UTP + 0.30772 L-valine + 0.0079397 Zinc -> 0.0072242 Peptidoglycan polymer (n-1 subunits) + 41.257 ADP + 0.0079397 apoprotein + Produced biomass + 0.0079397 Cobinamide + 0.0079397 5,6-Dimethylbenzimidazole + 45.354 Water + 41.2491 hydrogenphosphate + 0.18489 Diphosphate  (cytosol)

6. flavin reductase (NAD), EC 1.5.1.36, 1.5.1.41
   proton + Nicotinamide adenine dinucleotide - reduced + Riboflavin -> Nicotinamide adenine dinucleotide + Reduced riboflavin  (cytosol)
   Genes: SEEN449_RS35715

7. frdo, EC 1.18.1.2
   Reduced ferredoxin + Nicotinamide adenine dinucleotide phosphate -> Oxidized ferredoxin + proton + Nicotinamide adenine dinucleotide phosphate - reduced  (cytosol)
   Genes: SEEN449_RS34210 or WP_000796293.1

8. hydrogenase (ubiquinone-8: 2 protons), periplasmatic
   Hydrogen [cytosol] + 2 proton [cytosol] + Ubiquinone-8 [cytosol] -> 2 proton [periplasm] + Ubiquinol-8 [cytosol]

9. NADH dehydrogenase (ubiquinone-8 ), EC 1.6.5.3
   proton + Nicotinamide adenine dinucleotide - reduced + Ubiquinone-8 -> Nicotinamide adenine dinucleotide + Ubiquinol-8  (cytosol)
   Genes: SEEN449_RS43955 or WP_000211053.1

10. NADH dehydrogenase (ubiquinone-8 & 3.5 protons), periplasmatic
   4.5 proton [cytosol] + Nicotinamide adenine dinucleotide - reduced [cytosol] + Ubiquinone-8 [cytosol] -> 3.5 proton [periplasm] + Nicotinamide adenine dinucleotide [cytosol] + Ubiquinol-8 [cytosol]

11. Nitrate reductase (Ubiquinol-8), periplasmatic
   2 proton [cytosol] + Nitrate [cytosol] + Ubiquinol-8 [cytosol] -> Water [cytosol] + 2 proton [periplasm] + Nitrite [cytosol] + Ubiquinone-8 [cytosol]

12. nitrite Reductase (NADH), EC 1.7.1.15
   5 proton + 3 Nicotinamide adenine dinucleotide - reduced + Nitrite -> 2 Water + 3 Nicotinamide adenine dinucleotide + Ammonium  (cytosol)
   Genes: 796736.3.3993_50.peg

13. Nitrite reductase (NADP), EC 1.7.1.4
   5 proton + 3 Nicotinamide adenine dinucleotide phosphate - reduced + Nitrite -> 2 Water + 3 Nicotinamide adenine dinucleotide phosphate + Ammonium  (cytosol)
   Genes: 796736.3.3993_50.peg

14. Cytochrome c nitrite reductase, EC 1.7.2.2
   6 Ferricytochrome c + 2 Water + Ammonium <-> 6 Ferrocytochrome C + 8 proton + Nitrite  (cytosol)
   Genes: SEEN449_RS40350

15. Respiratory nitrate reductase, periplasmic (Ubiquinol), periplasmatic
   Nitrate [periplasm] + Ubiquinol-8 [cytosol] -> Water [periplasm] + Nitrite [periplasm] + Ubiquinone-8 [cytosol]

16. Ammonia-forming cytochrome c nitrite reductase, periplasmic (Menaquinol), periplasmatic
   2 proton [periplasm] + 3 Menaquinol 8 [cytosol] + Nitrite [periplasm] -> 2 Water [periplasm] + 3 Menaquinone 8 [cytosol] + Ammonium [periplasm]

17. Hydrogenase (menaquinone8: 2 protons), periplasmatic
   Hydrogen [cytosol] + 2 proton [cytosol] + Menaquinone 8 [cytosol] -> 2 proton [periplasm] + Menaquinol 8 [cytosol]

18. Cytochrome oxidase, proton pump (Menaquinol), periplasmatic
   4 proton [cytosol] + Menaquinol 8 [cytosol] + 0.5 O2 [cytosol] -> Water [cytosol] + 4 proton [periplasm] + Menaquinone 8 [cytosol]

19. NADH dehydrogenase (menaquinone-8 & 0 protons), EC 1.6.5.3
   proton + Menaquinone 8 + Nicotinamide adenine dinucleotide - reduced -> Menaquinol 8 + Nicotinamide adenine dinucleotide  (cytosol)
   Genes: SEEN449_RS43955 or WP_000211053.1

20. cytochrome oxidase bd (menaquinol-8: 2 protons), periplasmatic
   2 proton [cytosol] + Menaquinol 8 [cytosol] + 0.5 O2 [cytosol] -> Water [cytosol] + 2 proton [periplasm] + Menaquinone 8 [cytosol]

21. Dimethyl sulfoxide reductase (Menaquinol 8), EC 1.8.5.3
   Dimethyl sulfoxide + Menaquinol 8 -> Dimethyl sulfide + Water + Menaquinone 8  (cytosol)
   Genes: (SEEN449_RS26230 or SEEN449_RS40495 or SEEN449_RS45255) and (SEEN449_RS40490 or SEEN449_RS26225) and (SEEN449_RS40485 or SEEN449_RS26220 or SEEN449_RS45265)

22. Dimethyl sulfoxide reductase (Menaquinol), periplasmatic
   Dimethyl sulfoxide [periplasm] + Menaquinol 8 [cytosol] -> Dimethyl sulfide [periplasm] + Water [periplasm] + Menaquinone 8 [cytosol]

23. Nitrate reductase (Menaquinol-8), periplasmatic
   2 proton [cytosol] + Menaquinol 8 [cytosol] + Nitrate [cytosol] -> Water [cytosol] + 2 proton [periplasm] + Menaquinone 8 [cytosol] + Nitrite [cytosol]

24. Respiratory nitrate reductase, periplasmic (Menaquinol), periplasmatic
   Menaquinol 8 [cytosol] + Nitrate [periplasm] -> Water [periplasm] + Menaquinone 8 [cytosol] + Nitrite [periplasm]

25. Ammonia-forming cytochrome c nitrite reductase, periplasmic (Ubiquinol), periplasmatic
   2 proton [periplasm] + Nitrite [periplasm] + 3 Ubiquinol-8 [cytosol] -> 2 Water [periplasm] + Ammonium [periplasm] + 3 Ubiquinone-8 [cytosol]

26. Trimethylamine N-oxide reductase (menaquinol 8), EC 1.6.6.9
   proton + Menaquinol 8 + Trimethylamine N-oxide -> Water + Menaquinone 8 + trimethylamine  (cytosol)
   Genes: (SEEN449_RS40490 or SEEN449_RS26225) and (SEEN449_RS40485 or SEEN449_RS26220 or SEEN449_RS45265) and (SEEN449_RS40495 or SEEN449_RS45255 or SEEN449_RS26230)

27. Trimethylamine N-oxide reductase menaquinol 8 (extracellular) irreversible, periplasmatic
   proton [periplasm] + Menaquinol 8 [cytosol] + Trimethylamine N-oxide [periplasm] -> Water [periplasm] + Menaquinone 8 [cytosol] + trimethylamine [periplasm]

28. Trimethylamine N-oxide reductase demethylmenaquinol 8 (extracellular), periplasmatic
   2-Demethylmenaquinol 8 [cytosol] + proton [periplasm] + Trimethylamine N-oxide [periplasm] <-> 2-Demethylmenaquinone 8 [cytosol] + Water [periplasm] + trimethylamine [periplasm]

29. Hydrogenase (Demethylmenaquinone-8: 2 protons), EC 1.12.99.6
   2-Demethylmenaquinone 8 + Hydrogen -> 2-Demethylmenaquinol 8  (cytosol)
   Genes: (SEEN449_RS27500 or SEEN449_RS42400 or SEEN449_RS38785) and (SEEN449_RS27495 or SEEN449_RS38790 or SEEN449_RS42385)

30. Dimethyl sulfoxide reductase (Demethylmenaquinol 8), EC 1.8.5.3
   2-Demethylmenaquinol 8 + Dimethyl sulfoxide -> 2-Demethylmenaquinone 8 + Dimethyl sulfide + Water  (cytosol)
   Genes: (SEEN449_RS40485 or SEEN449_RS45265 or SEEN449_RS26220) and (SEEN449_RS26225 or SEEN449_RS40490) and (SEEN449_RS26230 or SEEN449_RS45255 or SEEN449_RS40495)

31. NADH dehydrogenase (demethylmenaquinone-8 & 0 protons), EC 1.6.5.3
   2-Demethylmenaquinone 8 + proton + Nicotinamide adenine dinucleotide - reduced -> 2-Demethylmenaquinol 8 + Nicotinamide adenine dinucleotide  (cytosol)
   Genes: SEEN449_RS43955 or WP_000211053.1

32. Dimethyl sulfoxide reductase (2-demethylmenaquinone), periplasmatic
   2-Demethylmenaquinol 8 [cytosol] + Dimethyl sulfoxide [periplasm] -> 2-Demethylmenaquinone 8 [cytosol] + Dimethyl sulfide [periplasm] + Water [periplasm]

33. Trimethylamine N-oxide reductase (demethylmenaquinol 8), EC 1.6.6.9
   2-Demethylmenaquinol 8 + proton + Trimethylamine N-oxide -> 2-Demethylmenaquinone 8 + Water + trimethylamine  (cytosol)
   Genes: (SEEN449_RS26230 or SEEN449_RS40495 or SEEN449_RS45255) and (SEEN449_RS26225 or SEEN449_RS40490) and (SEEN449_RS40485 or SEEN449_RS45265 or SEEN449_RS26220)

34. sn-glycerol 3-phosphate:quinone oxidoreductase
   Glycerol 3-phosphate + Chinone <-> Dihydroxyacetone phosphate + Hydroquinone  (cytosol)
   Genes: WP_000448180.1